One subsystem of Saccharomyces_cerevisiae_(baker's_yeast)_SEED_model (yw595/SEED), a genome-scale metabolic model of Saccharomyces cerevisiae: 9 reactions and 8 genes.
The model file names no subsystems; reactions are grouped by the subsystem or pathway that their identifiers have in BiGG, VMH, KEGG or MetaCyc, so a group may be only a fragment of its pathway.

1. L-Glutamate:tRNA(Glu) ligase (AMP-forming), EC 6.1.1.24
   ATP + L-Glutamate + H+ + tRNA-Glu → PPi + AMP + L-Glutamyl-tRNA-Glu  (cytosol)
   Genes: MSE1 [YOL033W]

2. L-Glutamate:tRNA(Glu) ligase (AMP-forming), EC 6.1.1.24
   ATP + L-Glutamate + H+ + tRNA-Glu → PPi + AMP + L-Glutamyl-tRNA-Glu  (cytosol)
   Genes: MSE1 [YOL033W]

3. 5-Aminolevulinate hydro-lyase(adding 5-aminolevulinate and, EC 4.2.1.24
   2 5-Aminolevulinate → 2 H2O + H+ + Porphobilinogen  (cytosol)
   Genes: HEM2 [YGL040C]

4. Porphobilinogen ammonia-lyase (polymerizing), EC 4.3.1.8
   H2O + 4 Porphobilinogen → 4 NH3 + Hydroxymethylbilane  (cytosol)
   Genes: HEM3 [YDL205C]

5. Hydroxymethylbilane hydro-lyase(cyclizing), EC 4.2.1.75
   Hydroxymethylbilane ⇌ H2O + UroporphyrinogenIII  (cytosol)
   Genes: HEM4 [YOR278W]

6. Uroporphyrinogen-III carboxy-lyase, EC 4.1.1.37
   4 H+ + UroporphyrinogenIII ⇌ 4 CO2 + CoproporphyrinogenIII  (cytosol)
   Genes: HEM12 [YDR047W]

7. Coproporphyrinogen:oxygen oxidoreductase(decarboxylating), EC 1.3.3.3
   O2 + 2 H+ + CoproporphyrinogenIII ⇌ 2 H2O + 2 CO2 + ProtoporphyrinogenIX  (cytosol)
   Genes: HEM13 [YDR044W]

8. Protoporphyrinogen-IX:oxygen oxidoreductase, EC 1.3.3.4
   3 O2 + 2 ProtoporphyrinogenIX ⇌ 6 H2O + 2 Protoporphyrin  (cytosol)
   Genes: HEM14 [YER014W]

9. Protoporphyrin ferro-lyase, EC 4.99.1.1
   Protoporphyrin + Fe2+ ⇌ Heme + 2 H+  (cytosol)
   Genes: HEM15 [YOR176W]

Genes: MSE1, HEM12, HEM4, HEM14, HEM2, HEM3, HEM15, HEM13

Subsystem: Porphyrin and chlorophyll metabolism